One subsystem of AGORA2 Escherichia coli O26 H11 str 11368, a genome-scale metabolic model of Escherichia coli O26 H11 str 11368, version 2.01: 1148 reactions (part 6 of 6).

reaction | equation | compartment | EC | gene rule | PMID
Glucuronate transport in via proton symport SCH 488128, periplasmatic | H+ [periplasm] + SCH 488128 [periplasm] => H+ [cytosol] + SCH 488128 [cytosol] | several | - | - | -
SCH 57871 Glucuronide diffusion extracellular to periplasm | SCH 57871 Glucuronide [extracellular space] <=> SCH 57871 Glucuronide [periplasm] | several | - | - | -
Glucuronate transport in via proton symport SCH 57871 Glucuronide, periplasmatic | H+ [periplasm] + SCH 57871 Glucuronide [periplasm] => H+ [cytosol] + SCH 57871 Glucuronide [cytosol] | several | - | - | -
beta-glucuronidase reaction product export SCH 57871, periplasmatic | SCH 57871 [cytosol] => SCH 57871 [periplasm] | several | - | - | -
SCH 57871 diffusion extracellular to periplasm | SCH 57871 [extracellular space] <=> SCH 57871 [periplasm] | several | - | - | -
selenite diffusion extracellular to periplasm | selenite [extracellular space] <=> selenite [periplasm] | several | - | - | -
selenate diffusion extracellular to periplasm | selenate [extracellular space] <=> selenate [periplasm] | several | - | - | -
D-serine diffusion extracellular to periplasm | D-serine [extracellular space] <=> D-serine [periplasm] | several | - | - | -
d_Serine transport via proton symport, periplasmatic | H+ [periplasm] + D-serine [periplasm] <=> H+ [cytosol] + D-serine [cytosol] | several | - | - | -
L-serine diffusion extracellular to periplasm | L-serine [extracellular space] <=> L-serine [periplasm] | several | - | - | -
Major Facilitator (Mfs) Tcdb:2.A.18.8.1, periplasmatic | H+ [periplasm] + L-serine [periplasm] => H+ [cytosol] + L-serine [cytosol] | several | - | - | -
Major Facilitator (Mfs) Tcdb:2.A.1.44.1, periplasmatic | L-serine [periplasm] <=> L-serine [cytosol] | several | - | - | -
Nw 1689 Acyl Glucuronide diffusion extracellular to periplasm | Nw 1689 Acyl Glucuronide [extracellular space] <=> Nw 1689 Acyl Glucuronide [periplasm] | several | - | - | -
Glucuronate transport in via proton symport Nw 1689 Acyl Glucuronide, periplasmatic | H+ [periplasm] + Nw 1689 Acyl Glucuronide [periplasm] => H+ [cytosol] + Nw 1689 Acyl Glucuronide [cytosol] | several | - | - | -
beta-glucuronidase reaction product export Nw 1689 (N-Dealkylated Safinamide), periplasmatic | Nw 1689 (N-Dealkylated Safinamide) [cytosol] => Nw 1689 (N-Dealkylated Safinamide) [periplasm] | several | - | - | -
Nw 1689 (N-Dealkylated Safinamide) diffusion extracellular to periplasm | Nw 1689 (N-Dealkylated Safinamide) [extracellular space] <=> Nw 1689 (N-Dealkylated Safinamide) [periplasm] | several | - | - | -
Sulfathiazole Glucuronide diffusion extracellular to periplasm | Sulfathiazole Glucuronide [extracellular space] <=> Sulfathiazole Glucuronide [periplasm] | several | - | - | -
Glucuronate transport in via proton symport Sulfathiazole Glucuronide, periplasmatic | H+ [periplasm] + Sulfathiazole Glucuronide [periplasm] => H+ [cytosol] + Sulfathiazole Glucuronide [cytosol] | several | - | - | -
beta-glucuronidase reaction product export Sulfathiazole, periplasmatic | Sulfathiazole [cytosol] => Sulfathiazole [periplasm] | several | - | - | -
Sulfathiazole diffusion extracellular to periplasm | Sulfathiazole [extracellular space] <=> Sulfathiazole [periplasm] | several | - | - | -
Siroheme diffusion extracellular to periplasm | Siroheme [extracellular space] <=> Siroheme [periplasm] | several | - | - | -
Siroheme transport via ABC system, periplasmatic | ATP [cytosol] + H2O [cytosol] + Siroheme [periplasm] => ADP [cytosol] + H+ [cytosol] + phosphate [cytosol] + Siroheme [cytosol] | several | - | - | -
simvastatin-acyl-glucuronide diffusion extracellular to periplasm | simvastatin-acyl-glucuronide [extracellular space] <=> simvastatin-acyl-glucuronide [periplasm] | several | - | - | -
Glucuronate transport in via proton symport simvastatin-acyl-glucuronide, periplasmatic | H+ [periplasm] + simvastatin-acyl-glucuronide [periplasm] => H+ [cytosol] + simvastatin-acyl-glucuronide [cytosol] | several | - | - | -
2-Sulfamoylacetylphenol Glucuronide diffusion extracellular to periplasm | 2-Sulfamoylacetylphenol Glucuronide [extracellular space] <=> 2-Sulfamoylacetylphenol Glucuronide [periplasm] | several | - | - | -
Glucuronate transport in via proton symport 2-Sulfamoylacetylphenol Glucuronide, periplasmatic | H+ [periplasm] + 2-Sulfamoylacetylphenol Glucuronide [periplasm] => H+ [cytosol] + 2-Sulfamoylacetylphenol Glucuronide [cytosol] | several | - | - | -
beta-glucuronidase reaction product export 2-Sulfamoylacetylphenol, periplasmatic | 2-Sulfamoylacetylphenol [cytosol] => 2-Sulfamoylacetylphenol [periplasm] | several | - | - | -
2-Sulfamoylacetylphenol diffusion extracellular to periplasm | 2-Sulfamoylacetylphenol [extracellular space] <=> 2-Sulfamoylacetylphenol [periplasm] | several | - | - | -
beta-glucuronidase reaction product export simvastatin dihydroxy acid form, periplasmatic | simvastatin dihydroxy acid form [cytosol] => simvastatin dihydroxy acid form [periplasm] | several | - | - | -
simvastatin dihydroxy acid form diffusion extracellular to periplasm | simvastatin dihydroxy acid form [extracellular space] <=> simvastatin dihydroxy acid form [periplasm] | several | - | - | -
SN38 glucuronide diffusion extracellular to periplasm | SN38 glucuronide [extracellular space] <=> SN38 glucuronide [periplasm] | several | - | - | -
Glucuronate transport in via proton symport SN38 glucuronide, periplasmatic | H+ [periplasm] + SN38 glucuronide [periplasm] => H+ [cytosol] + SN38 glucuronide [cytosol] | several | - | - | -
beta-glucuronidase reaction product export SN-38 (active metabolite of irinotecan), periplasmatic | SN-38 [cytosol] => SN-38 [periplasm] | several | - | - | -
SN-38 diffusion extracellular to periplasm | SN-38 [extracellular space] <=> SN-38 [periplasm] | several | - | - | -
sulfate diffusion extracellular to periplasm | sulfate [extracellular space] <=> sulfate [periplasm] | several | - | - | -
sulfate transport in via proton symport, periplasmatic | H+ [periplasm] + sulfate [periplasm] <=> H+ [cytosol] + sulfate [cytosol] | several | - | - | -
sulfate transport via ABC system, periplasmatic | ATP [cytosol] + H2O [cytosol] + sulfate [periplasm] => ADP [cytosol] + H+ [cytosol] + phosphate [cytosol] + sulfate [cytosol] | several | 3.6.3.25 | - | -
Spermidine diffusion extracellular to periplasm | Spermidine [extracellular space] <=> Spermidine [periplasm] | several | - | - | -
spermidine transport via ABC system, periplasmatic | ATP [cytosol] + H2O [cytosol] + Spermidine [periplasm] => ADP [cytosol] + H+ [cytosol] + phosphate [cytosol] + Spermidine [cytosol] | several | 3.6.3.31 | - | -
spermidine excretion (cytosol to extracellular), periplasmatic | Spermidine [cytosol] => Spermidine [periplasm] | several | - | - | -
Sulfinpyrazone Glucuronide diffusion extracellular to periplasm | Sulfinpyrazone Glucuronide [extracellular space] <=> Sulfinpyrazone Glucuronide [periplasm] | several | - | - | -
Glucuronate transport in via proton symport Sulfinpyrazone Glucuronide, periplasmatic | H+ [periplasm] + Sulfinpyrazone Glucuronide [periplasm] => H+ [cytosol] + Sulfinpyrazone Glucuronide [cytosol] | several | - | - | -
Sulfinpyrazone Sulfone Glucuronide diffusion extracellular to periplasm | Sulfinpyrazone Sulfone Glucuronide [extracellular space] <=> Sulfinpyrazone Sulfone Glucuronide [periplasm] | several | - | - | -
Glucuronate transport in via proton symport Sulfinpyrazone Sulfone Glucuronide, periplasmatic | H+ [periplasm] + Sulfinpyrazone Sulfone Glucuronide [periplasm] => H+ [cytosol] + Sulfinpyrazone Sulfone Glucuronide [cytosol] | several | - | - | -
beta-glucuronidase reaction product export Sulfinpyrazone Sulfone, periplasmatic | Sulfinpyrazone Sulfone [cytosol] => Sulfinpyrazone Sulfone [periplasm] | several | - | - | -
Sulfinpyrazone Sulfone diffusion extracellular to periplasm | Sulfinpyrazone Sulfone [extracellular space] <=> Sulfinpyrazone Sulfone [periplasm] | several | - | - | -
beta-glucuronidase reaction product export Sulfinpyrazone, periplasmatic | Sulfinpyrazone [cytosol] => Sulfinpyrazone [periplasm] | several | - | - | -
Sulfinpyrazone diffusion extracellular to periplasm | Sulfinpyrazone [extracellular space] <=> Sulfinpyrazone [periplasm] | several | - | - | -
Sitagliptin M3 (Ether Glucuronide Conjugate Of A Hydroxylated Derivative) diffusion extracellular to periplasm | Sitagliptin M3 (Ether Glucuronide Conjugate Of A Hydroxylated Derivative) [extracellular space] <=> Sitagliptin M3 (Ether Glucuronide Conjugate Of A Hydroxylated Derivative) [periplasm] | several | - | - | -
Glucuronate transport in via proton symport Sitagliptin M3 (Ether Glucuronide Conjugate Of A Hydroxylated Derivative), periplasm... <Preview truncated at 128 characters> | H+ [periplasm] + Sitagliptin M3 (Ether Glucuronide Conjugate Of A Hydroxylated Derivative) [periplasm] => H+ [cytosol] + Sitagliptin M3 (Ether Glucuronide Conjugate Of A Hydroxylated Derivative) [cytosol] | several | - | - | -
Sitagliptin M4 (N-Carbomyl Glucuronide Conjugate) diffusion extracellular to periplasm | Sitagliptin M4 (N-Carbomyl Glucuronide Conjugate) [extracellular space] <=> Sitagliptin M4 (N-Carbomyl Glucuronide Conjugate) [periplasm] | several | - | - | -
Glucuronate transport in via proton symport Sitagliptin M4 (N-Carbomyl Glucuronide Conjugate), periplasmatic | H+ [periplasm] + Sitagliptin M4 (N-Carbomyl Glucuronide Conjugate) [periplasm] => H+ [cytosol] + Sitagliptin M4 (N-Carbomyl Glucuronide Conjugate) [cytosol] | several | - | - | -
beta-glucuronidase reaction product export Sitagliptin, periplasmatic | Sitagliptin [cytosol] => Sitagliptin [periplasm] | several | - | - | -
Sitagliptin diffusion extracellular to periplasm | Sitagliptin [extracellular space] <=> Sitagliptin [periplasm] | several | - | - | -
Sucrose diffusion extracellular to periplasm | Sucrose [extracellular space] <=> Sucrose [periplasm] | several | - | - | -
sucrose transport via PEP:Pyr PTS, periplasmatic | Phosphoenolpyruvate [cytosol] + Sucrose [periplasm] => Pyruvate [cytosol] + Sucrose 6-phosphate [cytosol] | several | - | - | -
sulfoacetate diffusion extracellular to periplasm | sulfoacetate [extracellular space] <=> sulfoacetate [periplasm] | several | - | - | -
sulfoacetate transport via ABC system, periplasmatic | ATP [cytosol] + H2O [cytosol] + sulfoacetate [periplasm] => ADP [cytosol] + H+ [cytosol] + phosphate [cytosol] + sulfoacetate [cytosol] | several | - | - | -
S-4-Hydroxywarfarin Glucuronate diffusion extracellular to periplasm | S-4-Hydroxywarfarin Glucuronate [extracellular space] <=> S-4-Hydroxywarfarin Glucuronate [periplasm] | several | - | - | -
Glucuronate transport in via proton symport S-4-Hydroxywarfarin Glucuronate, periplasmatic | S-4-Hydroxywarfarin Glucuronate [periplasm] + H+ [periplasm] => S-4-Hydroxywarfarin Glucuronate [cytosol] + H+ [cytosol] | several | - | - | -
beta-glucuronidase reaction product export S-4-Hydroxywarfarin, periplasmatic | S-4-Hydroxywarfarin [cytosol] => S-4-Hydroxywarfarin [periplasm] | several | - | - | -
S-4-Hydroxywarfarin diffusion extracellular to periplasm | S-4-Hydroxywarfarin [extracellular space] <=> S-4-Hydroxywarfarin [periplasm] | several | - | - | -
S-6-Hydroxywarfarin Glucuronate diffusion extracellular to periplasm | S-6-Hydroxywarfarin Glucuronate [extracellular space] <=> S-6-Hydroxywarfarin Glucuronate [periplasm] | several | - | - | -
Glucuronate transport in via proton symport S-6-Hydroxywarfarin Glucuronate, periplasmatic | S-6-Hydroxywarfarin Glucuronate [periplasm] + H+ [periplasm] => S-6-Hydroxywarfarin Glucuronate [cytosol] + H+ [cytosol] | several | - | - | -
beta-glucuronidase reaction product export S-6-Hydroxywarfarin, periplasmatic | S-6-Hydroxywarfarin [cytosol] => S-6-Hydroxywarfarin [periplasm] | several | - | - | -
S-6-Hydroxywarfarin diffusion extracellular to periplasm | S-6-Hydroxywarfarin [extracellular space] <=> S-6-Hydroxywarfarin [periplasm] | several | - | - | -
D-Tagaturonate diffusion extracellular to periplasm | D-Tagaturonate [extracellular space] <=> D-Tagaturonate [periplasm] | several | - | - | -
D-Tagaturonate transport via ABC system, periplasmatic | ATP [cytosol] + H2O [cytosol] + D-Tagaturonate [periplasm] => ADP [cytosol] + H+ [cytosol] + phosphate [cytosol] + D-Tagaturonate [cytosol] | several | - | - | -
N-(2-Methyl-3-Chlorophenyl)-Anthranilic Acid diffusion extracellular to periplasm | N-(2-Methyl-3-Chlorophenyl)-Anthranilic Acid [extracellular space] <=> N-(2-Methyl-3-Chlorophenyl)-Anthranilic Acid [periplasm] | several | - | - | -
Glucuronate transport in via proton symport N-(2-Methyl-3-Chlorophenyl)-Anthranilic Acid, periplasmatic | H+ [periplasm] + N-(2-Methyl-3-Chlorophenyl)-Anthranilic Acid [periplasm] => H+ [cytosol] + N-(2-Methyl-3-Chlorophenyl)-Anthranilic Acid [cytosol] | several | - | - | -
Taurine diffusion extracellular to periplasm | Taurine [extracellular space] <=> Taurine [periplasm] | several | - | - | -
taurine transport via ABC system, periplasmatic | ATP [cytosol] + H2O [cytosol] + Taurine [periplasm] => ADP [cytosol] + H+ [cytosol] + phosphate [cytosol] + Taurine [cytosol] | several | 3.6.3.36 | - | -
Troglitazone Glucuronide diffusion extracellular to periplasm | Troglitazone Glucuronide [extracellular space] <=> Troglitazone Glucuronide [periplasm] | several | - | - | -
Glucuronate transport in via proton symport Troglitazone Glucuronide, periplasmatic | H+ [periplasm] + Troglitazone Glucuronide [periplasm] => H+ [cytosol] + Troglitazone Glucuronide [cytosol] | several | - | - | -
beta-glucuronidase reaction product export Troglitazone, periplasmatic | Troglitazone [cytosol] => Troglitazone [periplasm] | several | - | - | -
Troglitazone diffusion extracellular to periplasm | Troglitazone [extracellular space] <=> Troglitazone [periplasm] | several | - | - | -
Tetrahydrofolate secretion, periplasmatic | 5,6,7,8-Tetrahydrofolate [cytosol] => 5,6,7,8-Tetrahydrofolate [periplasm] | several | - | - | -
5,6,7,8-Tetrahydrofolate diffusion extracellular to periplasm | 5,6,7,8-Tetrahydrofolate [extracellular space] <=> 5,6,7,8-Tetrahydrofolate [periplasm] | several | - | - | -
Thiamin diffusion extracellular to periplasm | Thiamin [extracellular space] <=> Thiamin [periplasm] | several | - | - | -
thiamine transport via ABC system, periplasmatic | ATP [cytosol] + H2O [cytosol] + Thiamin [periplasm] => ADP [cytosol] + H+ [cytosol] + phosphate [cytosol] + Thiamin [cytosol] | several | - | - | -
Thiamine export via diffusion, periplasmatic | Thiamin [cytosol] => Thiamin [periplasm] | several | - | - | -
L-threonine diffusion extracellular to periplasm | L-threonine [extracellular space] <=> L-threonine [periplasm] | several | - | - | -
L-threonine reversible transport via proton symport, periplasmatic | H+ [periplasm] + L-threonine [periplasm] <=> H+ [cytosol] + L-threonine [cytosol] | several | - | - | -
beta-glucuronidase reaction product export thiomethyl-sulphoxide-conjugate-acetaminophen, periplasmatic | thiomethyl-sulphoxide-conjugate-acetaminophen [cytosol] => thiomethyl-sulphoxide-conjugate-acetaminophen [periplasm] | several | - | - | -
thiomethyl-sulphoxide-conjugate-acetaminophen diffusion extracellular to periplasm | thiomethyl-sulphoxide-conjugate-acetaminophen [extracellular space] <=> thiomethyl-sulphoxide-conjugate-acetaminophen [periplasm] | several | - | - | -
Thymidine diffusion extracellular to periplasm | Thymidine [extracellular space] <=> Thymidine [periplasm] | several | - | - | -
Thymidine Transport in via Proton Symport Reversible, periplasmatic | H+ [periplasm] + Thymidine [periplasm] <=> H+ [cytosol] + Thymidine [cytosol] | several | - | - | -
Thymidine Transport in via Sodium Symport, periplasmatic | Sodium [periplasm] + Thymidine [periplasm] => Sodium [cytosol] + Thymidine [cytosol] | several | - | - | -
beta-glucuronidase reaction product export Tolfenamic Acid 1A, periplasmatic | Tolfenamic Acid 1A [cytosol] => Tolfenamic Acid 1A [periplasm] | several | - | - | -
Tolfenamic Acid 1A diffusion extracellular to periplasm | Tolfenamic Acid 1A [extracellular space] <=> Tolfenamic Acid 1A [periplasm] | several | - | - | -
beta-glucuronidase reaction product export Tolfenamic Acid 1B, periplasmatic | Tolfenamic Acid 1B [cytosol] => Tolfenamic Acid 1B [periplasm] | several | - | - | -
Tolfenamic Acid 1B diffusion extracellular to periplasm | Tolfenamic Acid 1B [extracellular space] <=> Tolfenamic Acid 1B [periplasm] | several | - | - | -
beta-glucuronidase reaction product export Tolfenamic Acid 1X, periplasmatic | Tolfenamic Acid 1X [cytosol] => Tolfenamic Acid 1X [periplasm] | several | - | - | -
Tolfenamic Acid 1X diffusion extracellular to periplasm | Tolfenamic Acid 1X [extracellular space] <=> Tolfenamic Acid 1X [periplasm] | several | - | - | -
beta-glucuronidase reaction product export Tolfenamic Acid 2A, periplasmatic | Tolfenamic Acid 2A [cytosol] => Tolfenamic Acid 2A [periplasm] | several | - | - | -
Tolfenamic Acid 2A diffusion extracellular to periplasm | Tolfenamic Acid 2A [extracellular space] <=> Tolfenamic Acid 2A [periplasm] | several | - | - | -
beta-glucuronidase reaction product export Tolfenamic Acid 2, periplasmatic | Tolfenamic Acid 2 [cytosol] => Tolfenamic Acid 2 [periplasm] | several | - | - | -
Tolfenamic Acid 2 diffusion extracellular to periplasm | Tolfenamic Acid 2 [extracellular space] <=> Tolfenamic Acid 2 [periplasm] | several | - | - | -
beta-glucuronidase reaction product export Tolfenamic Acid 3, periplasmatic | Tolfenamic Acid 3 [cytosol] => Tolfenamic Acid 3 [periplasm] | several | - | - | -
Tolfenamic Acid 3 diffusion extracellular to periplasm | Tolfenamic Acid 3 [extracellular space] <=> Tolfenamic Acid 3 [periplasm] | several | - | - | -
beta-glucuronidase reaction product export Tolfenamic Acid 4, periplasmatic | Tolfenamic Acid 4 [cytosol] => Tolfenamic Acid 4 [periplasm] | several | - | - | -
Tolfenamic Acid 4 diffusion extracellular to periplasm | Tolfenamic Acid 4 [extracellular space] <=> Tolfenamic Acid 4 [periplasm] | several | - | - | -
N-(2-Hydroxymethyl-3-Chlorophenyl)-Anthranilic Acid  diffusion extracellular to periplasm | N-(2-Hydroxymethyl-3-Chlorophenyl)-Anthranilic Acid [extracellular space] <=> N-(2-Hydroxymethyl-3-Chlorophenyl)-Anthranilic Acid [periplasm] | several | - | - | -
Glucuronate transport in via proton symport N-(2-Hydroxymethyl-3-Chlorophenyl)-Anthranilic Acid, periplasmatic | H+ [periplasm] + N-(2-Hydroxymethyl-3-Chlorophenyl)-Anthranilic Acid [periplasm] => H+ [cytosol] + N-(2-Hydroxymethyl-3-Chlorophenyl)-Anthranilic Acid [cytosol] | several | - | - | -
N-(2-Hydroxymethyl-3-Chloro-4-Hydroxyphenyl)-Anthranilic Acid  diffusion extracellular to periplasm | N-(2-Hydroxymethyl-3-Chloro-4-Hydroxyphenyl)-Anthranilic Acid [extracellular space] <=> N-(2-Hydroxymethyl-3-Chloro-4-Hydroxyphenyl)-Anthranilic Acid [periplasm] | several | - | - | -
Glucuronate transport in via proton symport N-(2-Hydroxymethyl-3-Chloro-4-Hydroxyphenyl)-Anthranilic Acid, periplasmatic | H+ [periplasm] + N-(2-Hydroxymethyl-3-Chloro-4-Hydroxyphenyl)-Anthranilic Acid [periplasm] => H+ [cytosol] + N-(2-Hydroxymethyl-3-Chloro-4-Hydroxyphenyl)-Anthranilic Acid [cytosol] | several | - | - | -
N-(2-Formyl-3-Chlorophenyl) Anthranilic Acid  diffusion extracellular to periplasm | N-(2-Formyl-3-Chlorophenyl) Anthranilic Acid [extracellular space] <=> N-(2-Formyl-3-Chlorophenyl) Anthranilic Acid [periplasm] | several | - | - | -
Glucuronate transport in via proton symport N-(2-Formyl-3-Chlorophenyl) Anthranilic Acid, periplasmatic | H+ [periplasm] + N-(2-Formyl-3-Chlorophenyl) Anthranilic Acid [periplasm] => H+ [cytosol] + N-(2-Formyl-3-Chlorophenyl) Anthranilic Acid [cytosol] | several | - | - | -
Tolfenamic Acid M4A diffusion extracellular to periplasm | Tolfenamic Acid M4A [extracellular space] <=> Tolfenamic Acid M4A [periplasm] | several | - | - | -
Glucuronate transport in via proton symport Tolfenamic Acid M4A, periplasmatic | H+ [periplasm] + Tolfenamic Acid M4A [periplasm] => H+ [cytosol] + Tolfenamic Acid M4A [cytosol] | several | - | - | -
N-(2-Methyl-3- Chloro-4-Hydroxyphenyl)-Anthranilic Acid  diffusion extracellular to periplasm | N-(2-Methyl-3- Chloro-4-Hydroxyphenyl)-Anthranilic Acid [extracellular space] <=> N-(2-Methyl-3- Chloro-4-Hydroxyphenyl)-Anthranilic Acid [periplasm] | several | - | - | -
Glucuronate transport in via proton symport N-(2-Methyl-3- Chloro-4-Hydroxyphenyl)-Anthranilic Acid, periplasmatic | H+ [periplasm] + N-(2-Methyl-3- Chloro-4-Hydroxyphenyl)-Anthranilic Acid [periplasm] => H+ [cytosol] + N-(2-Methyl-3- Chloro-4-Hydroxyphenyl)-Anthranilic Acid [cytosol] | several | - | - | -
Tolfenamic Acid M5A diffusion extracellular to periplasm | Tolfenamic Acid M5A [extracellular space] <=> Tolfenamic Acid M5A [periplasm] | several | - | - | -
Glucuronate transport in via proton symport Tolfenamic Acid M5A, periplasmatic | H+ [periplasm] + Tolfenamic Acid M5A [periplasm] => H+ [cytosol] + Tolfenamic Acid M5A [cytosol] | several | - | - | -
Tolfenamic Acid M5B diffusion extracellular to periplasm | Tolfenamic Acid M5B [extracellular space] <=> Tolfenamic Acid M5B [periplasm] | several | - | - | -
Glucuronate transport in via proton symport Tolfenamic Acid M5B, periplasmatic | H+ [periplasm] + Tolfenamic Acid M5B [periplasm] => H+ [cytosol] + Tolfenamic Acid M5B [cytosol] | several | - | - | -
N-(2-Methyl-3-Chloro-5-Hydroxyphenyl)-Anthranilic Acid  diffusion extracellular to periplasm | N-(2-Methyl-3-Chloro-5-Hydroxyphenyl)-Anthranilic Acid [extracellular space] <=> N-(2-Methyl-3-Chloro-5-Hydroxyphenyl)-Anthranilic Acid [periplasm] | several | - | - | -
Glucuronate transport in via proton symport N-(2-Methyl-3-Chloro-5-Hydroxyphenyl)-Anthranilic Acid, periplasmatic | H+ [periplasm] + N-(2-Methyl-3-Chloro-5-Hydroxyphenyl)-Anthranilic Acid [periplasm] => H+ [cytosol] + N-(2-Methyl-3-Chloro-5-Hydroxyphenyl)-Anthranilic Acid [cytosol] | several | - | - | -
beta-glucuronidase reaction product export N-(2-Methyl-3-Chloro-5-Hydroxyphenyl)-Anthranilic Acid, periplasmatic | N-(2-Methyl-3-Chloro-5-Hydroxyphenyl)-Anthranilic Acid [cytosol] => N-(2-Methyl-3-Chloro-5-Hydroxyphenyl)-Anthranilic Acid [periplasm] | several | - | - | -
N-(2-Carboxy-3-Chlorophenyl)-Anthranilic Acid  diffusion extracellular to periplasm | N-(2-Carboxy-3-Chlorophenyl)-Anthranilic Acid [extracellular space] <=> N-(2-Carboxy-3-Chlorophenyl)-Anthranilic Acid [periplasm] | several | - | - | -
Glucuronate transport in via proton symport N-(2-Carboxy-3-Chlorophenyl)-Anthranilic Acid, periplasmatic | H+ [periplasm] + N-(2-Carboxy-3-Chlorophenyl)-Anthranilic Acid [periplasm] => H+ [cytosol] + N-(2-Carboxy-3-Chlorophenyl)-Anthranilic Acid [cytosol] | several | - | - | -
N-(2-Methyl-3-Chloro-4-Metoxyphenyl)-Anthranilic Acid  diffusion extracellular to periplasm | N-(2-Methyl-3-Chloro-4-Metoxyphenyl)-Anthranilic Acid [extracellular space] <=> N-(2-Methyl-3-Chloro-4-Metoxyphenyl)-Anthranilic Acid [periplasm] | several | - | - | -
Glucuronate transport in via proton symport N-(2-Methyl-3-Chloro-4-Metoxyphenyl)-Anthranilic Acid, periplasmatic | H+ [periplasm] + N-(2-Methyl-3-Chloro-4-Metoxyphenyl)-Anthranilic Acid [periplasm] => H+ [cytosol] + N-(2-Methyl-3-Chloro-4-Metoxyphenyl)-Anthranilic Acid [cytosol] | several | - | - | -
beta-glucuronidase reaction product export Tolfenamic Acid, periplasmatic | Tolfenamic Acid [cytosol] => Tolfenamic Acid [periplasm] | several | - | - | -
Tolfenamic Acid diffusion extracellular to periplasm | Tolfenamic Acid [extracellular space] <=> Tolfenamic Acid [periplasm] | several | - | - | -
Telmisartan Glucuronide diffusion extracellular to periplasm | Telmisartan Glucuronide [extracellular space] <=> Telmisartan Glucuronide [periplasm] | several | - | - | -
Glucuronate transport in via proton symport Telmisartan Glucuronide, periplasmatic | H+ [periplasm] + Telmisartan Glucuronide [periplasm] => H+ [cytosol] + Telmisartan Glucuronide [cytosol] | several | - | - | -
beta-glucuronidase reaction product export Telmisartan, periplasmatic | Telmisartan [cytosol] => Telmisartan [periplasm] | several | - | - | -
Telmisartan diffusion extracellular to periplasm | Telmisartan [extracellular space] <=> Telmisartan [periplasm] | several | - | - | -
beta-glucuronidase reaction product export thiomethyl-conjugate-acetaminophen, periplasmatic | thiomethyl-conjugate-acetaminophen [cytosol] => thiomethyl-conjugate-acetaminophen [periplasm] | several | - | - | -
thiomethyl-conjugate-acetaminophen diffusion extracellular to periplasm | thiomethyl-conjugate-acetaminophen [extracellular space] <=> thiomethyl-conjugate-acetaminophen [periplasm] | several | - | - | -
Trimethylamine N-oxide diffusion extracellular to periplasm | Trimethylamine N-oxide [extracellular space] <=> Trimethylamine N-oxide [periplasm] | several | - | - | -
trimethylamine diffusion extracellular to periplasm | trimethylamine [extracellular space] <=> trimethylamine [periplasm] | several | - | - | -
Tolcapone N-Acetyl Amino Glucuronide diffusion extracellular to periplasm | Tolcapone N-Acetyl Amino Glucuronide [extracellular space] <=> Tolcapone N-Acetyl Amino Glucuronide [periplasm] | several | - | - | -
Glucuronate transport in via proton symport Tolcapone N-Acetyl Amino Glucuronide, periplasmatic | H+ [periplasm] + Tolcapone N-Acetyl Amino Glucuronide [periplasm] => H+ [cytosol] + Tolcapone N-Acetyl Amino Glucuronide [cytosol] | several | - | - | -
beta-glucuronidase reaction product export Tolcapone N-Acetyl Amino Metabolite, periplasmatic | Tolcapone N-Acetyl Amino Metabolite [cytosol] => Tolcapone N-Acetyl Amino Metabolite [periplasm] | several | - | - | -
Tolcapone N-Acetyl Amino Metabolite diffusion extracellular to periplasm | Tolcapone N-Acetyl Amino Metabolite [extracellular space] <=> Tolcapone N-Acetyl Amino Metabolite [periplasm] | several | - | - | -
Tolcapone Amine Glucuronide diffusion extracellular to periplasm | Tolcapone Amine Glucuronide [extracellular space] <=> Tolcapone Amine Glucuronide [periplasm] | several | - | - | -
Glucuronate transport in via proton symport Tolcapone Amine Glucuronide, periplasmatic | H+ [periplasm] + Tolcapone Amine Glucuronide [periplasm] => H+ [cytosol] + Tolcapone Amine Glucuronide [cytosol] | several | - | - | -
beta-glucuronidase reaction product export Tolcapone Amine Derivative, periplasmatic | Tolcapone Amine Derivative [cytosol] => Tolcapone Amine Derivative [periplasm] | several | - | - | -
Tolcapone Amine Derivative diffusion extracellular to periplasm | Tolcapone Amine Derivative [extracellular space] <=> Tolcapone Amine Derivative [periplasm] | several | - | - | -
Tolcapone 3-Beta-D-Glucuronide diffusion extracellular to periplasm | Tolcapone 3-Beta-D-Glucuronide [extracellular space] <=> Tolcapone 3-Beta-D-Glucuronide [periplasm] | several | - | - | -
Glucuronate transport in via proton symport Tolcapone 3-Beta-D-Glucuronide, periplasmatic | H+ [periplasm] + Tolcapone 3-Beta-D-Glucuronide [periplasm] => H+ [cytosol] + Tolcapone 3-Beta-D-Glucuronide [cytosol] | several | - | - | -
beta-glucuronidase reaction product export Tolcapone?Ñ?è, periplasmatic | Tolcapone [cytosol] => Tolcapone [periplasm] | several | - | - | -
Tolcapone?Ñ?è diffusion extracellular to periplasm | Tolcapone [extracellular space] <=> Tolcapone [periplasm] | several | - | - | -
beta-glucuronidase reaction product export Tempol Hydroxylamine, periplasmatic | Tempol Hydroxylamine [cytosol] => Tempol Hydroxylamine [periplasm] | several | - | - | -
Tempol Hydroxylamine diffusion extracellular to periplasm | Tempol Hydroxylamine [extracellular space] <=> Tempol Hydroxylamine [periplasm] | several | - | - | -
Tempol 1-O-Glucuronide And 4-O-Glucoside diffusion extracellular to periplasm | Tempol 1-O-Glucuronide And 4-O-Glucoside [extracellular space] <=> Tempol 1-O-Glucuronide And 4-O-Glucoside [periplasm] | several | - | - | -
Glucuronate transport in via proton symport Tempol 1-O-Glucuronide And 4-O-Glucoside, periplasmatic | H+ [periplasm] + Tempol 1-O-Glucuronide And 4-O-Glucoside [periplasm] => H+ [cytosol] + Tempol 1-O-Glucuronide And 4-O-Glucoside [cytosol] | several | - | - | -
Tempol 4-O-Glucuronide diffusion extracellular to periplasm | Tempol 4-O-Glucuronide [extracellular space] <=> Tempol 4-O-Glucuronide [periplasm] | several | - | - | -
Glucuronate transport in via proton symport Tempol 4-O-Glucuronide, periplasmatic | H+ [periplasm] + Tempol 4-O-Glucuronide [periplasm] => H+ [cytosol] + Tempol 4-O-Glucuronide [cytosol] | several | - | - | -
beta-glucuronidase reaction product export Tempol 4-O-Glucoside, periplasmatic | Tempol 4-O-Glucoside [cytosol] => Tempol 4-O-Glucoside [periplasm] | several | - | - | -
Tempol 4-O-Glucoside diffusion extracellular to periplasm | Tempol 4-O-Glucoside [extracellular space] <=> Tempol 4-O-Glucoside [periplasm] | several | - | - | -
Trehalose diffusion extracellular to periplasm | Trehalose [extracellular space] <=> Trehalose [periplasm] | several | - | - | -
trehalose transport via PEP:Pyr PTS, periplasmatic | Phosphoenolpyruvate [cytosol] + Trehalose [periplasm] => Pyruvate [cytosol] + alpha,alpha-Trehalose 6-phosphate [cytosol] | several | 2.7.1.69 | - | -
L-tryptophan diffusion extracellular to periplasm | L-tryptophan [extracellular space] <=> L-tryptophan [periplasm] | several | - | - | -
L-tryptophan reversible transport via proton symport, periplasmatic | H+ [periplasm] + L-tryptophan [periplasm] <=> H+ [cytosol] + L-tryptophan [cytosol] | several | - | - | -
thiomethyl-sulphoxide-acetaminophen-glucuronide diffusion extracellular to periplasm | thiomethyl-sulphoxide-acetaminophen-glucuronide [extracellular space] <=> thiomethyl-sulphoxide-acetaminophen-glucuronide [periplasm] | several | - | - | -
Glucuronate transport in via proton symport thiomethyl-sulphoxide-acetaminophen-glucuronide, periplasmatic | H+ [periplasm] + thiomethyl-sulphoxide-acetaminophen-glucuronide [periplasm] => H+ [cytosol] + thiomethyl-sulphoxide-acetaminophen-glucuronide [cytosol] | several | - | - | -
thiosulfate(2-) diffusion extracellular to periplasm | thiosulfate(2-) [extracellular space] <=> thiosulfate(2-) [periplasm] | several | - | - | -
thiosulfate transport via ABC system, periplasmatic | ATP [cytosol] + H2O [cytosol] + thiosulfate(2-) [periplasm] => ADP [cytosol] + H+ [cytosol] + phosphate [cytosol] + thiosulfate(2-) [cytosol] | several | 3.6.3.25 | - | -
tetradecanoate (n-C14:0) diffusion extracellular to periplasm | tetradecanoate (n-C14:0) [extracellular space] <=> tetradecanoate (n-C14:0) [periplasm] | several | - | - | -
Tetradecanoate transport via proton symport, periplasmatic | H+ [periplasm] + tetradecanoate (n-C14:0) [periplasm] => H+ [cytosol] + tetradecanoate (n-C14:0) [cytosol] | several | - | - | -
L-tyrosine diffusion extracellular to periplasm | L-tyrosine [extracellular space] <=> L-tyrosine [periplasm] | several | - | - | -
L-tyrosine reversible transport via proton symport, periplasmatic | H+ [periplasm] + L-tyrosine [periplasm] <=> H+ [cytosol] + L-tyrosine [cytosol] | several | - | - | -
uracil diffusion extracellular to periplasm | uracil [extracellular space] <=> uracil [periplasm] | several | - | - | -
uracil transport in via proton symport, periplasmatic | H+ [periplasm] + uracil [periplasm] => H+ [cytosol] + uracil [cytosol] | several | - | - | -
Urea diffusion extracellular to periplasm | Urea [extracellular space] <=> Urea [periplasm] | several | - | - | -
Urea Transport via Facilitate Diffusion, periplasmatic | Urea [periplasm] <=> Urea [cytosol] | several | - | - | -
Uridine diffusion extracellular to periplasm | Uridine [extracellular space] <=> Uridine [periplasm] | several | - | - | -
Uridine Transport in via Proton Symport Reversible, periplasmatic | H+ [periplasm] + Uridine [periplasm] <=> H+ [cytosol] + Uridine [cytosol] | several | - | - | -
Uridine Transport in via Sodium Symport, periplasmatic | Sodium [periplasm] + Uridine [periplasm] => Sodium [cytosol] + Uridine [cytosol] | several | - | - | -
L-valine diffusion extracellular to periplasm | L-valine [extracellular space] <=> L-valine [periplasm] | several | - | - | -
L-valine transport via ABC system, periplasmatic | ATP [cytosol] + H2O [cytosol] + L-valine [periplasm] => ADP [cytosol] + H+ [cytosol] + phosphate [cytosol] + L-valine [cytosol] | several | - | - | -
L-valine reversible transport via proton symport, periplasmatic | H+ [periplasm] + L-valine [periplasm] <=> H+ [cytosol] + L-valine [cytosol] | several | - | - | -
Xanthine diffusion extracellular to periplasm | Xanthine [extracellular space] <=> Xanthine [periplasm] | several | - | - | -
xanthine transport in via proton symport, periplasmatic | H+ [periplasm] + Xanthine [periplasm] => H+ [cytosol] + Xanthine [cytosol] | several | - | - | -
xanthosine diffusion extracellular to periplasm | xanthosine [extracellular space] <=> xanthosine [periplasm] | several | - | - | -
Xanthosine transport via proton symport (periplasm), periplasmatic | H+ [periplasm] + xanthosine [periplasm] <=> H+ [cytosol] + xanthosine [cytosol] | several | - | - | -
aldehydo-D-xylose diffusion extracellular to periplasm | aldehydo-D-xylose [extracellular space] <=> aldehydo-D-xylose [periplasm] | several | - | - | -
D-xylose transport via ABC system, periplasmatic | ATP [cytosol] + H2O [cytosol] + aldehydo-D-xylose [periplasm] => ADP [cytosol] + H+ [cytosol] + phosphate [cytosol] + aldehydo-D-xylose [cytosol] | several | - | - | -
D-Xylose Reversible Transport, periplasmatic | aldehydo-D-xylose [periplasm] <=> aldehydo-D-xylose [cytosol] | several | - | - | -
Zinc diffusion extracellular to periplasm | Zinc [extracellular space] <=> Zinc [periplasm] | several | - | - | -
zinc transport via ABC system, periplasmatic | ATP [cytosol] + H2O [cytosol] + Zinc [periplasm] => ADP [cytosol] + H+ [cytosol] + phosphate [cytosol] + Zinc [cytosol] | several | 3.6.3.5 | - | -

Subsystem: Transport, periplasmatic